Riboflavin metabolism in Saccharomyces cerevisiae S288C
Subsystem of Results_151012_glucose_0.25_iMM904_NADcorrected_1127_FTHFLm_YPD (tlawrence3/Tasmanian-Devil), a genome-scale metabolic model of Saccharomyces cerevisiae S288C. It holds 3 reactions and 3 genes.
The model file names no subsystems; reactions are grouped by the subsystem or pathway that their identifiers have in BiGG, VMH, KEGG or MetaCyc, so a group may be only a fragment of its pathway.

1. GTP cyclohydrolase II
   GTP + 3 H2O => 2 5 Diamino 6 hydroxy 4 5 phosphoribosylamino pyrimidine + Formate + 2 H + Diphosphate  (cytosol)
   Genes: RIB1 [YBL033C]

2. 2 5 diamino 6 ribosylamino 4 3H  pyrimidinone 5  phosphate reductase  nadph
   2 5 Diamino 6 hydroxy 4 5 phosphoribosylamino pyrimidine + H + Nicotinamide adenine dinucleotide phosphate reduced => 2 5 diamino 6 ribitylamino 4 3H pyrimidinone 5 phosphate + Nicotinamide adenine dinucleotide phosphate  (cytosol)
   Genes: RIB7 [YBR153W]

3. 2 5 diamino 6 ribitylamino 4 3H  pyrimidinone 5  phosphate deaminase
   2 5 diamino 6 ribitylamino 4 3H pyrimidinone 5 phosphate + H2O + H => 5 Amino 6 5 phosphoribitylamino uracil + Ammonium  (cytosol)
   Genes: RIB2 [YOL066C]